histidinebiosynthesis in an organism or community that the file does not name
Subsystem of Core_model_1_0_0_alpha (Subasree514/Flux_Simulations), a genome-scale metabolic model of an organism or community that the file does not name. It holds 10 reactions.

1. ATPPHOSPHORIBOSYLTRANS-RXN:NIL, EC 2.4.2.17
   PRPP + ATP => PPi + PHOSPHORIBOSYL-ATP  (plastid)

2. HISTPRATPHYD-RXN:Phosphoribosyl-ATP pyrophosphatase, EC 3.6.1.31
   H2O + PHOSPHORIBOSYL-ATP => PPi + H+ + PHOSPHORIBOSYL-AMP  (plastid)

3. HISTCYCLOHYD-RXN:Phosphoribosyl-AMP cyclohydrolase, EC 3.5.4.19
   PHOSPHORIBOSYL-AMP + H2O => PHOSPHORIBOSYL-FORMIMINO-AICAR-P  (plastid)

4. PRIBFAICARPISOM-RXN:N-(5'-phospho-D-ribosylformimino)-5-amino-1-(5''-phosphoribosyl)-4- imidazole carboxamide isomerase, EC 5.3.1.16
   PHOSPHORIBOSYL-FORMIMINO-AICAR-P => PHOSPHORIBULOSYL-FORMIMINO-AICAR-P  (plastid)

5. GLUTAMIDOTRANS-RXN:NIL, EC 2.4.2.-
   PHOSPHORIBULOSYL-FORMIMINO-AICAR-P + L-Glutamine => H+ + AICAR + D-ERYTHRO-IMIDAZOLE-GLYCEROL-P + L-Glutamate  (plastid)

6. IMIDPHOSDEHYD-RXN:Imidazoleglycerol-phosphate dehydratase, EC 4.2.1.19
   D-ERYTHRO-IMIDAZOLE-GLYCEROL-P => IMIDAZOLE-ACETOL-P + H2O  (plastid)

7. HISTAMINOTRANS-RXN:Histidinol-phosphate aminotransferase, EC 2.6.1.9
   L-Glutamate + IMIDAZOLE-ACETOL-P => 2-KETOGLUTARATE + L-HISTIDINOL-P  (plastid)

8. HISTIDPHOS-RXN:Histidinol-phosphatase, EC 3.1.3.15
   L-HISTIDINOL-P + H2O => L-Histidinol + Pi  (plastid)

9. HISTOLDEHYD-RXN:Histidinol dehydrogenase, EC 1.1.1.23
   NAD + L-Histidinol => H+ + L-Histidinal + NADH  (plastid)

10. HISTALDEHYD-RXN:Histidinol dehydrogenase, EC 1.1.1.23
   H2O + L-Histidinal + NAD => 2 H+ + NADH + L-Histidine  (plastid)